alpha-Linolenic acid metabolism in Oscillibacter sp. 57 20 (metagenomic species pangenome msp_0903)
Subsystem of Gut microbiome atlas model msp_0903, a genome-scale metabolic model of Oscillibacter sp. 57 20 (metagenomic species pangenome msp_0903). It holds 3 reactions.
The model file names no subsystems; reactions are grouped by the subsystem or pathway that their identifiers have in BiGG, VMH, KEGG or MetaCyc, so a group may be only a fragment of its pathway.

1. rxn07679, EC 4.2.1.17, 4.2.1.74
   H2O + trans-2-Enoyl-OPC8-CoA -> 3-Hydroxy-OPC8-CoA  (cytosol)

2. rxn07683, EC 4.2.1.17, 4.2.1.74
   H2O + trans-2-Enoyl-OPC6-CoA -> 3-Hydroxy-OPC6-CoA  (cytosol)

3. rxn07687, EC 4.2.1.17, 4.2.1.74
   H2O + trans-2-Enoyl-OPC4-CoA -> 3-Hydroxy-OPC4-CoA  (cytosol)